A KEGG organism pathway
Organism: Urbifossiella limnaea (Prokaryotes > Bacteria > Planctomycetota > Urbifossiella)
Genes are placed on KEGG's reference pathway by orthology. The organism may not use every step.
Only part of this genome's gene assignments is listed here. (part 2 of 3)

Reaction sequence 15
(1) Chorismate <=> Anthranilate. Chorismate + Ammonia <=> Anthranilate + Pyruvate + H2O (R00985, EC 4.1.3.27). Catalysed by anthranilate synthase component I: trpE (ETAA1_07760). Alternatively: Chorismate + L-Glutamine <=> Anthranilate + Pyruvate + L-Glutamate (R00986, EC 4.1.3.27). Catalysed by anthranilate synthase component I: trpE.
(2) Anthranilate <=> N-(5-Phospho-D-ribosyl)anthranilate. N-(5-Phospho-D-ribosyl)anthranilate + Diphosphate <=> Anthranilate + 5-Phospho-alpha-D-ribose 1-diphosphate (R01073, EC 2.4.2.18). Catalysed by anthranilate phosphoribosyltransferase: trpD (ETAA1_53530).
(3) N-(5-Phospho-D-ribosyl)anthranilate <=> 1-(2-Carboxyphenylamino)-1-deoxy-D-ribulose 5-phosphate (R03509, EC 5.3.1.24). Catalysed by phosphoribosylanthranilate isomerase: trpF (ETAA1_34340).
(4) 1-(2-Carboxyphenylamino)-1-deoxy-D-ribulose 5-phosphate <=> Indoleglycerol phosphate. 1-(2-Carboxyphenylamino)-1-deoxy-D-ribulose 5-phosphate <=> Indoleglycerol phosphate + CO2 + H2O (R03508, EC 4.1.1.48). Catalysed by indole-3-glycerol phosphate synthase: trpC (ETAA1_35780).
(5) Indoleglycerol phosphate <=> L-Tryptophan. L-Serine + Indoleglycerol phosphate <=> L-Tryptophan + D-Glyceraldehyde 3-phosphate + H2O (R02722, EC 4.2.1.20). Catalysed by tryptophan synthase alpha chain: trpA (ETAA1_51760); tryptophan synthase beta chain: trpB (ETAA1_52060).

Reaction sequence 16 (genes listed for only part of it)
(1) L-Aspartate <=> 4-Phospho-L-aspartate. Reaction R00480 (lysC), as in step 1 of reaction sequence 3.
(2) 4-Phospho-L-aspartate <=> L-Aspartate 4-semialdehyde. Reaction R02291 (asd2), as in step 2 of reaction sequence 3.
(3) L-Aspartate 4-semialdehyde <=> L-Homoserine. L-Homoserine + NAD+ <=> L-Aspartate 4-semialdehyde + NADH + H+ (R01773, EC 1.1.1.3). Catalysed by homoserine dehydrogenase: hom (ETAA1_34670). Alternatively: L-Homoserine + NADP+ <=> L-Aspartate 4-semialdehyde + NADPH + H+ (R01775, EC 1.1.1.3). Catalysed by homoserine dehydrogenase: hom.
(4) L-Homoserine <=> O-Phospho-L-homoserine. Reaction R01771.
(5) O-Phospho-L-homoserine <=> L-Threonine. O-Phospho-L-homoserine + H2O <=> L-Threonine + Orthophosphate (R01466, EC 4.2.3.1). Catalysed by threonine synthase: thrC_1 (ETAA1_05500), thrC_2 (ETAA1_15140), thrC_3 (ETAA1_49660).

Reaction sequence 17 (genes listed for only part of it)
(1) Acetyl-CoA + Oxaloacetate <=> Citrate. Citrate + CoA <=> Acetyl-CoA + H2O + Oxaloacetate (R00351, EC 2.3.3.1, 2.3.3.5). Catalysed by citrate synthase: gltA (ETAA1_22990).
(2) Citrate <=> cis-Aconitate. Citrate <=> cis-Aconitate + H2O (R01325, EC 4.2.1.3). Catalysed by aconitate hydratase: acnA (ETAA1_12290).
(3) cis-Aconitate <=> Isocitrate. Isocitrate <=> cis-Aconitate + H2O (R01900, EC 4.2.1.3). Catalysed by aconitate hydratase: acnA.
(4) Isocitrate <=> Glyoxylate. Reaction R00479.
(5) Acetyl-CoA + Glyoxylate => (S)-Malate. Reaction R00472 or R00473 then R10612.
(6) (S)-Malate <=> Oxaloacetate. (S)-Malate + NAD+ <=> Oxaloacetate + NADH + H+ (R00342, EC 1.1.1.37). Catalysed by malate dehydrogenase: mdh_2 (ETAA1_31500).

Reaction sequence 18 (genes listed for only part of it)
(1) 3-Methyl-2-oxobutanoic acid + Acetyl-CoA <=> alpha-Isopropylmalate. alpha-Isopropylmalate + CoA <=> Acetyl-CoA + 3-Methyl-2-oxobutanoic acid + H2O (R01213, EC 2.3.3.13). Catalysed by 2-isopropylmalate synthase: leuA_1 (ETAA1_35080), leuA_2 (ETAA1_35610).
(2) alpha-Isopropylmalate <=> (2R,3S)-3-Isopropylmalate. alpha-Isopropylmalate <=> 2-Isopropylmaleate + H2O (R03968, EC 4.2.1.33). Catalysed by 3-isopropylmalate/(R)-2-methylmalate dehydratase large subunit: dmdA (ETAA1_42060); 3-isopropylmalate/(R)-2-methylmalate dehydratase small subunit: dmdB (ETAA1_47940). Then: (2R,3S)-3-Isopropylmalate <=> 2-Isopropylmaleate + H2O (R04001, EC 4.2.1.33). Catalysed by 3-isopropylmalate/(R)-2-methylmalate dehydratase large subunit: dmdA; 3-isopropylmalate/(R)-2-methylmalate dehydratase small subunit: dmdB.
(3) (2R,3S)-3-Isopropylmalate => 4-Methyl-2-oxopentanoate. Reaction R04426 then R01652.

Further reactions
Acetyl-CoA <=> Acetoacetyl-CoA. 2 Acetyl-CoA <=> CoA + Acetoacetyl-CoA (R00238, EC 2.3.1.9). Catalysed by acetyl-CoA C-acetyltransferase: thlA (ETAA1_44570).
2-Phosphoglycolate <=> Glycolate. 2-Phosphoglycolate + H2O <=> Glycolate + Orthophosphate (R01334, EC 3.1.3.18). Catalysed by phosphoglycolate phosphatase: cbbZC (ETAA1_46270), gph_2 (ETAA1_60020).
Glycolate + Oxygen <=> Glyoxylate + Hydrogen peroxide (R00475, EC 1.1.3.15). Catalysed by glycolate dehydrogenase FAD-linked subunit: ETAA1_01120; glycolate dehydrogenase FAD-binding subunit: ETAA1_19940; glycolate dehydrogenase iron-sulfur subunit: lutA (ETAA1_19950).
Hydrogen peroxide <=> Oxygen. 2 Hydrogen peroxide <=> Oxygen + 2 H2O (R00009, EC 1.11.1.6). Catalysed by catalase: katE (ETAA1_60820).
Glyoxylate + L-Glutamate <=> 2-Oxoglutarate + Glycine. Glycine + 2-Oxoglutarate <=> Glyoxylate + L-Glutamate (R00372, EC 2.6.1.44, 2.6.1.-). Catalysed by alanine-glyoxylate transaminase / serine-glyoxylate transaminase / serine-pyruvate transaminase: pucG (ETAA1_35480); 2-aminoadipate transaminase: lysN (ETAA1_04550).
Glycine <=> L-Serine. 5,10-Methylenetetrahydrofolate + Glycine + H2O <=> Tetrahydrofolate + L-Serine (R00945, EC 2.1.2.1). Catalysed by glycine hydroxymethyltransferase: glyA (ETAA1_24450).
L-Serine + Glyoxylate <=> Hydroxypyruvate + Glycine (R00588, EC 2.6.1.45). Catalysed by alanine-glyoxylate transaminase / serine-glyoxylate transaminase / serine-pyruvate transaminase: pucG.
Hydroxypyruvate <=> D-Glycerate. D-Glycerate + NAD+ <=> Hydroxypyruvate + NADH + H+ (R01388, EC 1.1.1.26). Catalysed by glyoxylate reductase: tkrA (ETAA1_28410), ghrB (ETAA1_36160).
Glycine <=> Ammonia. Glycine + Tetrahydrofolate + NAD+ <=> 5,10-Methylenetetrahydrofolate + Ammonia + CO2 + NADH + H+ (R01221, EC 1.4.1.27). Catalysed by glycine cleavage system P protein (glycine dehydrogenase) subunit 1: gcvPA (ETAA1_06280); glycine cleavage system P protein (glycine dehydrogenase) subunit 2: gcvPB (ETAA1_06260); dihydrolipoyl dehydrogenase: lpdA (ETAA1_10220), lpd (ETAA1_49820); glycine cleavage system T protein (aminomethyltransferase): gcvT_1 (ETAA1_06300); glycine cleavage system H protein: gcvH_1 (ETAA1_06290), gcvH_2 (ETAA1_54660).
Demethylmenaquinol <=> Menaquinol. Demethylmenaquinol + S-Adenosyl-L-methionine <=> Menaquinol + S-Adenosyl-L-homocysteine (R09736, EC 2.1.1.163). Catalysed by demethylmenaquinone methyltransferase / 2-methoxy-6-polyprenyl-1,4-benzoquinol methylase: ubiE_1 (ETAA1_10670).
4-Hydroxybenzoate + all-trans-Polyprenyl diphosphate <=> 4-Hydroxy-3-polyprenylbenzoate. all-trans-Polyprenyl diphosphate + 4-Hydroxybenzoate <=> 4-Hydroxy-3-polyprenylbenzoate + Diphosphate (R05000, EC 2.5.1.39). Catalysed by 4-hydroxybenzoate polyprenyltransferase: ubiA (ETAA1_02290).
2-Methoxy-6-all-trans-polyprenyl-1,4-benzoquinol <=> 5-Methoxy-2-methyl-3-(all-trans-polyprenyl)benzene-1,4-diol. S-Adenosyl-L-methionine + 2-Methoxy-6-all-trans-polyprenyl-1,4-benzoquinol <=> S-Adenosyl-L-homocysteine + 5-Methoxy-2-methyl-3-(all-trans-polyprenyl)benzene-1,4-diol (R09737, EC 2.1.1.201). Catalysed by demethylmenaquinone methyltransferase / 2-methoxy-6-polyprenyl-1,4-benzoquinol methylase: ubiE_1.
D-Fructose 6-phosphate <=> D-Mannose 6-phosphate. D-Mannose 6-phosphate <=> D-Fructose 6-phosphate (R00772, EC 5.3.1.8). Catalysed by mannose-6-phosphate isomerase: yvyI (ETAA1_44710).
D-Mannose 6-phosphate <=> D-Mannose 1-phosphate (R01818, EC 5.4.2.8). Catalysed by phosphomannomutase: glmM (ETAA1_31280).
D-Mannose 1-phosphate <=> GDP-mannose. GTP + D-Mannose 1-phosphate <=> Diphosphate + GDP-mannose (R00885, EC 2.7.7.13). Catalysed by mannose-1-phosphate guanylyltransferase: manC (ETAA1_52410).
Isopenicillin N <=> Penicillin N (R04147, EC 5.1.1.17). Catalysed by isopenicillin-N epimerase: cefD (ETAA1_15630).
Anthraniloyl-CoA <=> 2-Methylquinolin-4-ol. Anthraniloyl-CoA + 2 Malonyl-CoA <=> 2-Methylquinolin-4-ol + 3 CO2 + 3 CoA (R12049, EC 2.3.1.-). Catalysed by acyl carrier protein: ETAA1_30180, acpP_1 (ETAA1_44680), acpP_2 (ETAA1_60950).
Indoleglycerol phosphate <=> Indole. Indoleglycerol phosphate <=> Indole + D-Glyceraldehyde 3-phosphate (R02340, EC 4.2.1.20). Catalysed by tryptophan synthase alpha chain: trpA; tryptophan synthase beta chain: trpB.
L-Methionine <=> S-Adenosyl-L-methionine. Orthophosphate + Diphosphate + S-Adenosyl-L-methionine <=> ATP + L-Methionine + H2O (R00177, EC 2.5.1.6). Catalysed by S-adenosylmethionine synthetase: metK (ETAA1_06970).
L-Tryptophan <=> Tryptamine. L-Tryptophan <=> Tryptamine + CO2 (R00685, EC 4.1.1.105, 4.1.1.28). Catalysed by aromatic-L-amino-acid/L-tryptophan decarboxylase: ddc (ETAA1_48400).
Chorismate <=> Prephenate (R01715, EC 5.4.99.5). Catalysed by chorismate mutase / prephenate dehydratase: pheA (ETAA1_43970).
Prephenate <=> Phenylpyruvate. Prephenate <=> Phenylpyruvate + H2O + CO2 (R01373, EC 4.2.1.51). Catalysed by chorismate mutase / prephenate dehydratase: pheA.
Phenylpyruvate <=> L-Phenylalanine. L-Phenylalanine + 2-Oxoglutarate <=> Phenylpyruvate + L-Glutamate (R00694, EC 2.6.1.1, 2.6.1.9). Catalysed by aspartate aminotransferase: ETAA1_23950, ETAA1_41030; histidinol-phosphate aminotransferase: hisC.
L-Arogenate <=> L-Phenylalanine. L-Arogenate <=> L-Phenylalanine + H2O + CO2 (R00691, EC 4.2.1.51). Catalysed by chorismate mutase / prephenate dehydratase: pheA.
trans,trans-Farnesyl diphosphate <=> all-trans-Octaprenyl diphosphate. trans,trans-Farnesyl diphosphate + 5 Isopentenyl diphosphate <=> all-trans-Octaprenyl diphosphate + 5 Diphosphate (R09248, EC 2.5.1.90). Catalysed by octaprenyl-diphosphate synthase: ispB_1 (ETAA1_52650).
Acyl-carrier protein + Malonyl-CoA <=> Malonyl-[acyl-carrier protein]. Malonyl-CoA + Acyl-carrier protein <=> CoA + Malonyl-[acyl-carrier protein] (R01626, EC 2.3.1.39). Catalysed by [acyl-carrier-protein] S-malonyltransferase: fabD_2 (ETAA1_44690).
Acetyl-CoA <=> Malonyl-CoA. ATP + Acetyl-CoA + HCO3- <=> ADP + Orthophosphate + Malonyl-CoA (R00742, EC 6.4.1.2). Catalysed by acetyl-CoA carboxylase, biotin carboxylase subunit: accC (ETAA1_06560); acetyl-CoA carboxylase carboxyl transferase subunit alpha: accA (ETAA1_30950); acetyl-CoA carboxylase carboxyl transferase subunit beta: accD (ETAA1_34080); acetyl-CoA carboxylase biotin carboxyl carrier protein: accB (ETAA1_06570).
Acetaldehyde <=> Acetate. Acetaldehyde + NAD+ + H2O <=> Acetate + NADH + H+ (R00710, EC 1.2.1.3). Catalysed by aldehyde dehydrogenase (NAD+): aldHT (ETAA1_24920), betB (ETAA1_52020).
Acetate <=> Acetyl-CoA. ATP + Acetate + CoA <=> AMP + Diphosphate + Acetyl-CoA (R00235, EC 6.2.1.1). Catalysed by acetyl-CoA synthetase: acsA (ETAA1_63230).
Malonyl-CoA <=> Dodecanoyl-[acyl-carrier protein]. Malonyl-CoA + Acetyl-CoA <=> Dodecanoyl-[acyl-carrier protein] (R11671). Catalysed by 3-oxoacyl-[acyl-carrier protein] reductase: fabG_2 (ETAA1_04040), fabG_3 (ETAA1_05120), fabG_4 (ETAA1_15870), fabG_6 (ETAA1_23280), gdhI (ETAA1_23500), fabG_11 (ETAA1_60940), fabG_12 (ETAA1_62220); enoyl-[acyl-carrier protein] reductase I: fabI (ETAA1_60030); [acyl-carrier-protein] S-malonyltransferase: fabD_2.
L-Aspartate <=> Oxaloacetate. L-Aspartate + 2-Oxoglutarate <=> Oxaloacetate + L-Glutamate (R00355, EC 2.6.1.1). Catalysed by aspartate aminotransferase: ETAA1_23950, ETAA1_41030.
Oxaloacetate <=> Phosphoenolpyruvate. ATP + Oxaloacetate <=> ADP + Phosphoenolpyruvate + CO2 (R00341, EC 4.1.1.49). Catalysed by phosphoenolpyruvate carboxykinase (ATP): pckA (ETAA1_58170).
Glycerone phosphate <=> sn-Glycerol 1-phosphate. sn-Glycerol 1-phosphate + NAD+ <=> Glycerone phosphate + NADH + H+ (R05679, EC 1.1.1.261). Catalysed by glycerol-1-phosphate dehydrogenase [NAD(P)+]: egsA (ETAA1_39630).
Glycerone phosphate <=> sn-Glycerol 1-phosphate. sn-Glycerol 1-phosphate + NADP+ <=> Glycerone phosphate + NADPH + H+ (R05680, EC 1.1.1.261). Catalysed by glycerol-1-phosphate dehydrogenase [NAD(P)+]: egsA.
Pyruvate <=> Phosphoenolpyruvate. ATP + Pyruvate <=> ADP + Phosphoenolpyruvate (R00200, EC 2.7.1.40). Catalysed by pyruvate kinase: pyk (ETAA1_21380).
Pyruvate <=> Acetyl-CoA. Pyruvate + CoA + NAD+ <=> Acetyl-CoA + CO2 + NADH + H+ (R00209, EC 1.2.1.104). Catalysed by pyruvate dehydrogenase E1 component: aceE (ETAA1_05890); dihydrolipoyl dehydrogenase: lpdA, lpd; pyruvate dehydrogenase E2 component (dihydrolipoyllysine-residue acetyltransferase): odhB (ETAA1_05110), aceF (ETAA1_05880).
Pyruvate <=> Acetyl-CoA. 2 Reduced ferredoxin + Acetyl-CoA + CO2 + 2 H+ <=> 2 Oxidized ferredoxin + Pyruvate + CoA (R01196, EC 1.2.7.1, 1.2.7.11). Catalysed by pyruvate ferredoxin oxidoreductase beta subunit: porB (ETAA1_03370); 2-oxoglutarate/2-oxoacid ferredoxin oxidoreductase subunit alpha: korA (ETAA1_49020); 2-oxoglutarate/2-oxoacid ferredoxin oxidoreductase subunit beta: korB (ETAA1_49010); pyruvate-ferredoxin/flavodoxin oxidoreductase: nifJ_1 (ETAA1_03360), nifJ_2 (ETAA1_62390).
Sinapyl alcohol <=> Syringyl lignin (R03919, EC 1.11.1.21). Catalysed by catalase-peroxidase: katG (ETAA1_04090).
3,4-Dihydroxy-L-phenylalanine <=> Dopamine. 3,4-Dihydroxy-L-phenylalanine <=> Dopamine + CO2 (R02080, EC 4.1.1.28). Catalysed by aromatic-L-amino-acid/L-tryptophan decarboxylase: ddc.
Dopamine <=> 3,4-Dihydroxyphenylacetaldehyde. Dopamine + H2O + Oxygen <=> 3,4-Dihydroxyphenylacetaldehyde + Ammonia + Hydrogen peroxide (R04300, EC 1.4.3.21). Catalysed by primary-amine oxidase: maoI (ETAA1_58450).
L-Tyrosine <=> 3-(4-Hydroxyphenyl)pyruvate. L-Tyrosine + 2-Oxoglutarate <=> 3-(4-Hydroxyphenyl)pyruvate + L-Glutamate (R00734, EC 2.6.1.1, 2.6.1.9). Catalysed by aspartate aminotransferase: ETAA1_23950, ETAA1_41030; histidinol-phosphate aminotransferase: hisC.
L-Tyrosine <=> Tyramine. L-Tyrosine <=> Tyramine + CO2 (R00736, EC 4.1.1.28). Catalysed by aromatic-L-amino-acid/L-tryptophan decarboxylase: ddc.
Coniferyl alcohol <=> Guaiacyl lignin (R02596, EC 1.11.1.21). Catalysed by catalase-peroxidase: katG.
4-Coumaryl alcohol <=> p-Hydroxyphenyl lignin (R04007, EC 1.11.1.21). Catalysed by catalase-peroxidase: katG.
Dimethylallyl diphosphate <=> 1-Hydroxy-2-methyl-2-butenyl 4-diphosphate. Dimethylallyl diphosphate + 2 Oxidized ferredoxin + H2O <=> 1-Hydroxy-2-methyl-2-butenyl 4-diphosphate + 2 Reduced ferredoxin + 2 H+ (R08210, EC 1.17.7.4). Catalysed by 4-hydroxy-3-methylbut-2-en-1-yl diphosphate reductase: ispH.
Chorismate <=> 3-[(1-Carboxyvinyl)oxy]benzoate. Chorismate <=> 3-[(1-Carboxyvinyl)oxy]benzoate + H2O (R10666, EC 4.2.1.151). Catalysed by chorismate dehydratase: mqnA (ETAA1_31990).
3-[(1-Carboxyvinyl)oxy]benzoate <=> 6-Amino-6-deoxyfutalosine. S-Adenosyl-L-methionine + 3-[(1-Carboxyvinyl)oxy]benzoate + H2O <=> 6-Amino-6-deoxyfutalosine + L-Methionine + HCO3- (R10667, EC 2.5.1.120). Catalysed by aminodeoxyfutalosine synthase: mqnE_1 (ETAA1_12950).
Dehypoxanthine futalosine <=> Cyclic dehypoxanthine futalosine. Dehypoxanthine futalosine + S-Adenosyl-L-methionine <=> Cyclic dehypoxanthine futalosine + 5'-Deoxyadenosine + L-Methionine (R08588, EC 1.21.98.1). Catalysed by cyclic dehypoxanthinyl futalosine synthase: mqnE_2 (ETAA1_32000).
Cyclic dehypoxanthine futalosine <=> 1,4-Dihydroxy-6-naphthoate. Cyclic dehypoxanthine futalosine <=> 1,4-Dihydroxy-6-naphthoate + Glycerone (R08589, EC 4.1.99.29). Catalysed by 5,8-dihydroxy-2-naphthoate synthase: mqnD (ETAA1_40450).
Menaquinone <=> Menaquinol. Menaquinone + H+ + NADH <=> Menaquinol + NAD+ (R02964, EC 1.6.5.2). Catalysed by NAD(P)H dehydrogenase (quinone): pnpB (ETAA1_31660), fldA_2 (ETAA1_56990).
Phylloquinol <=> Phylloquinone. Phylloquinone + NADH + H+ <=> Phylloquinol + NAD+ (R03816, EC 1.6.5.2). Catalysed by NAD(P)H dehydrogenase (quinone): pnpB, fldA_2.
2-Oxoglutarate <=> Succinyl-CoA. 2 Reduced ferredoxin + Succinyl-CoA + CO2 + 2 H+ <=> 2 Oxidized ferredoxin + 2-Oxoglutarate + CoA (R01197, EC 1.2.7.11, 1.2.7.3). Catalysed by 2-oxoglutarate/2-oxoacid ferredoxin oxidoreductase subunit alpha: korA; 2-oxoglutarate/2-oxoacid ferredoxin oxidoreductase subunit beta: korB.
2-Oxoglutarate <=> Succinyl-CoA. 2-Oxoglutarate + CoA + NAD+ <=> Succinyl-CoA + CO2 + NADH + H+ (R08549, EC 1.2.1.105). Catalysed by 2-oxoglutarate dehydrogenase E1 component: sucA (ETAA1_49800); dihydrolipoyl dehydrogenase: lpdA, lpd; 2-oxoglutarate dehydrogenase E2 component (dihydrolipoamide succinyltransferase): sucB (ETAA1_49810).
L-Glutamate <=> L-Glutamyl 5-phosphate. ATP + L-Glutamate <=> ADP + L-Glutamyl 5-phosphate (R00239, EC 2.7.2.11). Catalysed by glutamate 5-kinase: proB (ETAA1_59710).
L-Glutamate <=> N-Acetyl-L-glutamate. Acetyl-CoA + L-Glutamate <=> CoA + N-Acetyl-L-glutamate (R00259, EC 2.3.1.1). Catalysed by glutamate N-acetyltransferase / amino-acid N-acetyltransferase: argJ (ETAA1_58200); amino-acid N-acetyltransferase: argA (ETAA1_23410).
N-Acetyl-L-glutamate <=> N-Acetyl-L-glutamate 5-phosphate. ATP + N-Acetyl-L-glutamate <=> ADP + N-Acetyl-L-glutamate 5-phosphate (R02649, EC 2.7.2.8). Catalysed by acetylglutamate kinase: argB (ETAA1_26350).
Uroporphyrinogen I <=> Coproporphyrinogen I. Uroporphyrinogen I <=> Coproporphyrinogen I + 4 CO2 (R04972, EC 4.1.1.37). Catalysed by uroporphyrinogen decarboxylase: hemE.
Coproporphyrinogen III <=> Coproporphyrin III. Coproporphyrinogen III + 3 Oxygen <=> Coproporphyrin III + 3 Hydrogen peroxide (R04178, EC 1.3.3.15). Catalysed by protoporphyrinogen/coproporphyrinogen III oxidase: hemY.
Heme <=> Heme O. Heme + H2O + trans,trans-Farnesyl diphosphate <=> Heme O + Diphosphate (R07411, EC 2.5.1.141). Catalysed by heme o synthase: ctaB1 (ETAA1_53250).
Heme O <=> Heme A. Heme O + H2O + 2 Acceptor <=> Heme A + 2 Reduced acceptor (R07412, EC 1.17.99.9). Catalysed by heme a synthase: ctaA (ETAA1_53260).
3-Phospho-D-glycerate <=> 3-Phospho-D-glyceroyl phosphate. ATP + 3-Phospho-D-glycerate <=> ADP + 3-Phospho-D-glyceroyl phosphate (R01512, EC 2.7.2.3). Catalysed by phosphoglycerate kinase: pgk_tpi_1 (ETAA1_34070).
3-Phospho-D-glycerate <=> 3-Phosphonooxypyruvate. 3-Phospho-D-glycerate + NAD+ <=> 3-Phosphonooxypyruvate + NADH + H+ (R01513, EC 1.1.1.95). Catalysed by D-3-phosphoglycerate dehydrogenase / 2-oxoglutarate reductase: serA_1 (ETAA1_11830), serA_2 (ETAA1_54170).
L-Serine <=> Pyruvate. L-Serine <=> Pyruvate + Ammonia (R00220, EC 4.3.1.17). Catalysed by L-serine dehydratase: sdaA (ETAA1_06040).
L-Serine <=> L-Cysteine. L-Serine + Hydrogen sulfide <=> L-Cysteine + H2O (R00891, EC 4.2.1.22). Catalysed by cystathionine beta-synthase: cysK (ETAA1_33390), cbs (ETAA1_47060).
L-Serine <=> L-Cystathionine. L-Serine + L-Homocysteine <=> L-Cystathionine + H2O (R01290, EC 4.2.1.22). Catalysed by cystathionine beta-synthase: cysK, cbs.
L-Cystathionine <=> L-Cysteine. L-Cystathionine + H2O <=> L-Cysteine + Ammonia + 2-Oxobutanoate (R01001, EC 4.4.1.1). Catalysed by cystathionine gamma-lyase: metC (ETAA1_47070).
L-Homocysteine <=> L-Methionine. 5-Methyltetrahydrofolate + L-Homocysteine <=> Tetrahydrofolate + L-Methionine (R00946, EC 2.1.1.13). Catalysed by 5-methyltetrahydrofolate--homocysteine methyltransferase: metH (ETAA1_18590).
2-(2'-Methylthio)ethylmalic acid <=> 3-(2'-Methylthio)ethylmalic acid (R08620, EC 4.2.1.170). Catalysed by 3-isopropylmalate/(R)-2-methylmalate dehydratase large subunit: dmdA.
2-Oxo-5-methylthiopentanoic acid <=> Homomethionine. 2-Oxo-5-methylthiopentanoic acid + L-Amino acid <=> Homomethionine + 2-Oxo acid (R08622, EC 2.6.1.-). Catalysed by branched-chain amino acid aminotransferase: ilvE_1, ilvE_2, ETAA1_54180.
D-Glycerate <=> 2-Phospho-D-glycerate. D-Glycerate + ATP <=> 2-Phospho-D-glycerate + ADP (R08572, EC 2.7.1.165). Catalysed by glycerate 2-kinase: ttuD (ETAA1_25920).
2-Phospho-D-glycerate <=> Phosphoenolpyruvate. 2-Phospho-D-glycerate <=> Phosphoenolpyruvate + H2O (R00658, EC 4.2.1.11). Catalysed by enolase 1/2/3: eno (ETAA1_19180).
2-Phospho-D-glycerate <=> 3-Phospho-D-glycerate (R01518, EC 5.4.2.11, 5.4.2.12). Catalysed by 2,3-bisphosphoglycerate-dependent phosphoglycerate mutase: gpgP (ETAA1_35700); 2,3-bisphosphoglycerate-independent phosphoglycerate mutase: ETAA1_51210, ETAA1_62860.
Ammonia <=> L-Glutamine. L-Glutamine + H2O <=> L-Glutamate + Ammonia (R00256, EC 3.5.1.2, 6.3.5.5). Catalysed by carbamoyl-phosphate synthase large subunit: carB; carbamoyl-phosphate synthase small subunit: carA; phosphoribosylformylglycinamidine synthase subunit PurQ / glutaminase: purQ (ETAA1_24850).
L-Proline <=> (S)-1-Pyrroline-5-carboxylate. L-Proline + NAD+ <=> (S)-1-Pyrroline-5-carboxylate + NADH + H+ (R01248, EC 1.5.1.2). Catalysed by pyrroline-5-carboxylate reductase: proC (ETAA1_48220).
L-Proline <=> (S)-1-Pyrroline-5-carboxylate. L-Proline + NADP+ <=> (S)-1-Pyrroline-5-carboxylate + NADPH + H+ (R01251, EC 1.5.1.2). Catalysed by pyrroline-5-carboxylate reductase: proC.
L-Proline <=> (S)-1-Pyrroline-5-carboxylate. L-Proline + Quinone <=> (S)-1-Pyrroline-5-carboxylate + Hydroquinone (R01253, EC 1.5.5.2). Catalysed by RHH-type transcriptional regulator, proline utilization regulon repressor / proline dehydrogenase / delta 1-pyrroline-5-carboxylate dehydrogenase: rocA1 (ETAA1_19560).
ATP + Glycerol <=> ADP + sn-Glycerol 3-phosphate (R00847, EC 2.7.1.30). Catalysed by glycerol kinase: glpK (ETAA1_09950).
Links D-Glyceraldehyde and D-Glycerate. D-Glyceraldehyde + NAD+ + H2O <=> D-Glycerate + NADH + H+ (R01752, EC 1.2.1.3). Catalysed by aldehyde dehydrogenase (NAD+): aldHT, betB.
Links Triacylglycerol and 1,2-Diacyl-sn-glycerol. Triacylglycerol + H2O <=> 1,2-Diacyl-sn-glycerol + Fatty acid (R02250, EC 3.1.1.3). Catalysed by triacylglycerol lipase: lipA_1 (ETAA1_01710).
CDP-diacylglycerol <=> Phosphatidylserine. CDP-diacylglycerol + L-Serine <=> CMP + Phosphatidylserine (R01800, EC 2.7.8.8). Catalysed by CDP-diacylglycerol---serine O-phosphatidyltransferase: pgsA1 (ETAA1_01380).
Phosphatidylserine <=> Phosphatidylethanolamine. Phosphatidylserine <=> Phosphatidylethanolamine + CO2 (R02055, EC 4.1.1.65). Catalysed by phosphatidylserine decarboxylase: psd (ETAA1_57250).
Phosphatidate <=> CDP-diacylglycerol. CTP + Phosphatidate <=> Diphosphate + CDP-diacylglycerol (R01799, EC 2.7.7.41). Catalysed by phosphatidate cytidylyltransferase: cdsA_1 (ETAA1_28080), cdsA_2 (ETAA1_28810).
1,2-Diacyl-sn-glycerol <=> Phosphatidate. ATP + 1,2-Diacyl-sn-glycerol <=> ADP + Phosphatidate (R02240, EC 2.7.1.107). Catalysed by diacylglycerol kinase (ATP): dagK_1 (ETAA1_29060), dagK_2 (ETAA1_35640).
Phosphatidylethanolamine <=> Phosphatidyl-N-methylethanolamine. S-Adenosyl-L-methionine + Phosphatidylethanolamine <=> S-Adenosyl-L-homocysteine + Phosphatidyl-N-methylethanolamine (R02056, EC 2.1.1.17). Catalysed by phosphatidylethanolamine/phosphatidyl-N-methylethanolamine N-methyltransferase: ETAA1_01400.
Phosphatidyl-N-methylethanolamine <=> Phosphatidyl-N-dimethylethanolamine. S-Adenosyl-L-methionine + Phosphatidyl-N-methylethanolamine <=> S-Adenosyl-L-homocysteine + Phosphatidyl-N-dimethylethanolamine (R03424, EC 2.1.1.71). Catalysed by phosphatidylethanolamine/phosphatidyl-N-methylethanolamine N-methyltransferase: ETAA1_01400.

Name of this pathway: Biosynthesis of secondary metabolites - Urbifossiella limnaea
KEGG pathway uli01110
